SciMM904wyr1 (JBEI/jqmm): Transport, Extracellular
Organism: Saccharomyces cerevisiae S288C
157 reactions and 100 genes.

- 2-methylbutyl acetate [cytosol] => 2-methylbutyl acetate [extracellular space]. 2 methylbutyl transport  extracellular, no gene assigned.
- 2-methylbutyraldehyde [cytosol] <=> 2-methylbutyraldehyde [extracellular space]. 2 Methylbutanal transport  extracellular, no gene assigned.
- 2-methyl-1-butanol [cytosol] <=> 2-methyl-1-butanol [extracellular space]. 2 methyl 1 butanol transport  extracellular, no gene assigned.
- 2-methylpropanal [cytosol] <=> 2-methylpropanal [extracellular space]. 2 methylpropanal transport  extracellular, no gene assigned.
- 2-phenylethanol [extracellular space] <=> 2-phenylethanol [cytosol]. 2 phenylethanol reversible transport, no gene assigned.
- 3-Carboxy-3-hydroxy-4-methylpentanoate [cytosol] <=> 3-Carboxy-3-hydroxy-4-methylpentanoate [extracellular space]. 2 Isopropylmalate transport  diffusion, no gene assigned.
- 3-Methylbutanal [cytosol] <=> 3-Methylbutanal [extracellular space]. 3 methylbutanal transport  extracellular, no gene assigned.
- (S)-3-Methyl-2-oxopentanoate [extracellular space] <=> (S)-3-Methyl-2-oxopentanoate [cytosol]. 3mop reversible trasport, no gene assigned.
- 4-Aminobenzoate [cytosol] <=> 4-Aminobenzoate [extracellular space]. 4 Aminobenzoate mitochondrial transport via diffusion, no gene assigned.
- 5-Amino-4-oxopentanoate [extracellular space] + H+ [extracellular space] => 5-Amino-4-oxopentanoate [cytosol] + H+ [cytosol]. 5 Aminolevulinate transport in via proton symport, encoded by UGA4.
- 8-Amino-7-oxononanoate [extracellular space] + H+ [extracellular space] <=> 8-Amino-7-oxononanoate [cytosol] + H+ [cytosol]. 8 Amino 7 oxononanoate reversible transport via proton symport, encoded by BIO5.
- L-Arabinitol [extracellular space] <=> L-Arabinitol [cytosol]. L arabinitol transport via passive diffusion, no gene assigned.
- 4-Aminobutanoate [extracellular space] + H+ [extracellular space] <=> 4-Aminobutanoate [cytosol] + H+ [cytosol]. 4 aminobutyrate reversible transport in via proton symport, encoded by PUT4 or UGA4.
- Acetaldehyde [extracellular space] <=> Acetaldehyde [cytosol]. Acetaldehyde reversible transport, no gene assigned.
- Acetic ester [cytosol] => Acetic ester [extracellular space]. Acetic ester transport  extracellular, no gene assigned.
- Acetate [extracellular space] + H+ [extracellular space] <=> Acetate [cytosol] + H+ [cytosol]. Acetate reversible transport via proton symport, encoded by BPH1.
- Acetate [extracellular space] <=> Acetate [cytosol]. Acetate transporter, encoded by ADY2. Closed in the default model.
- Adenine [extracellular space] + H+ [extracellular space] => Adenine [cytosol] + H+ [cytosol]. Adenine transport in via proton symport, encoded by FCY2 or FCY21 or FCY22 or TPN1.
- Adenosine [extracellular space] + H+ [extracellular space] => Adenosine [cytosol] + H+ [cytosol]. Adenosine transport in via proton symport, encoded by FUN26.
- L-Alanine [extracellular space] + H+ [extracellular space] <=> L-Alanine [cytosol] + H+ [cytosol]. L alanine reversible transport via proton symport, encoded by GAP1 or DIP5 or AGP1 or TAT2 or PUT4.
- Allantoin [extracellular space] => Allantoin [cytosol]. Allantoin irreversible uniport, encoded by DAL4.
- Allantoate [extracellular space] => Allantoate [cytosol]. Allantoate irreversible uniport, encoded by DAL5.
- S-Adenosyl-L-methionine [extracellular space] + H+ [extracellular space] => S-Adenosyl-L-methionine [cytosol] + H+ [cytosol]. S adenosyl L methionine transport in via proton symport, encoded by SAM3.
- D-Arabinose [extracellular space] <=> D-Arabinose [cytosol]. D arabinose reversible transport, no gene assigned.
- L-Arabinose [extracellular space] <=> L-Arabinose [cytosol]. L arabinoase extracellular transport, no gene assigned.
- L-Arginine [extracellular space] + H+ [extracellular space] <=> L-Arginine [cytosol] + H+ [cytosol]. L arganine reversible transport via proton symport, encoded by GAP1 or CAN1 or ALP1.
- L-Asparagine [extracellular space] + H+ [extracellular space] <=> L-Asparagine [cytosol] + H+ [cytosol]. L asparagine reversible transport via proton symport, encoded by GAP1 or AGP1 or GNP1 or DIP5.
- L-Aspartate [extracellular space] + H+ [extracellular space] <=> L-Aspartate [cytosol] + H+ [cytosol]. L aspartate reversible transport via proton symport, encoded by AGP3 or GAP1 or DIP5.
- ATP [cytosol] + H2O [cytosol] => ADP [cytosol] + Phosphate [cytosol] + H+ [extracellular space]. ATPase  cytosolic (EC 3.6.1.15, 3.6.1.3, 3.6.1.5), encoded by (PMP1 and PMP2 and PMA1) or (PMP1 and PMP2 and PMA2).
- (R,R)-2,3-Butanediol [cytosol] <=> (R,R)-2,3-Butanediol [extracellular space]. R R  butanediol transport, no gene assigned.
- Biotin [extracellular space] + H+ [extracellular space] => Biotin [cytosol] + H+ [cytosol]. Biotin uptake, encoded by VHT1.
- Choline [extracellular space] + H+ [extracellular space] => Choline [cytosol] + H+ [cytosol]. Choline transport via proton symport, encoded by HNM1.
- Citrate [extracellular space] + H+ [extracellular space] <=> Citrate [cytosol] + H+ [cytosol]. Citrate reversible transport via symport, no gene assigned.
- CO2 [extracellular space] <=> CO2 [cytosol]. CO2 transporter via diffusion, no gene assigned.
- L-Carnitine [extracellular space] <=> L-Carnitine [cytosol]. L carnitine reversible transport, encoded by AGP2.
- Cytosine [extracellular space] + H+ [extracellular space] => Cytosine [cytosol] + H+ [cytosol]. Cytosine transport in via proton symport, encoded by FCY2 or FCY21 or FCY22 or TPN1.
- L-Cysteine [extracellular space] + H+ [extracellular space] <=> L-Cysteine [cytosol] + H+ [cytosol]. L cysteine reversible transport via proton symport, encoded by GAP1 or GNP1 or BAP2 or BAP3 or TAT1 or TAT2.
- Cytidine [extracellular space] + H+ [extracellular space] => Cytidine [cytosol] + H+ [cytosol]. Cytidine transport in via proton symport, encoded by FUN26.
- Deoxyadenosine [extracellular space] + H+ [extracellular space] => Deoxyadenosine [cytosol] + H+ [cytosol]. Deoxyadenosine transport in via proton symport, no gene assigned.
- 7,8-Diaminononanoate [extracellular space] + H+ [extracellular space] <=> 7,8-Diaminononanoate [cytosol] + H+ [cytosol]. 7 8 Diaminononanoate reversible transport via proton symport, no gene assigned.
- Decanoate (n-C10:0) [extracellular space] <=> Decanoate (n-C10:0) [cytosol]. Decanoate transport via diffusion (extracellular to periplasm), encoded by ADY2.
- Deoxycytidine [extracellular space] + H+ [extracellular space] => Deoxycytidine [cytosol] + H+ [cytosol]. Deoxycytidine transport in via proton symport, no gene assigned.
- Dodecanoate (n-C12:0) [extracellular space] <=> Dodecanoate (n-C12:0) [cytosol]. DDCAtex, encoded by ADY2.
- Deoxyguanosine [extracellular space] + H+ [extracellular space] => Deoxyguanosine [cytosol] + H+ [cytosol]. Deoxyguanosine transport in via proton symport, no gene assigned.
- Deoxyinosine [extracellular space] + H+ [extracellular space] => Deoxyinosine [cytosol] + H+ [cytosol]. Deoxyinosine transport in via proton symport, no gene assigned.
- dTTP [extracellular space] <=> dTTP [cytosol]. DTTP reversible uniport, no gene assigned.
- Deoxyuridine [extracellular space] + H+ [extracellular space] => Deoxyuridine [cytosol] + H+ [cytosol]. Deoxyuridine transport in via proton symport, no gene assigned.
- H+ [extracellular space] + D-Lactate [extracellular space] <=> H+ [cytosol] + D-Lactate [cytosol]. D lactate transport via proton symport, encoded by JEN1.
- episterol [extracellular space] <=> episterol [cytosol]. Episterol reversible transport, encoded by AUS1 or PDR11.
- Ergosterol [extracellular space] <=> Ergosterol [cytosol]. Ergosterol reversible transport, encoded by PDR11 or AUS1.
- Ethanolamine [extracellular space] <=> Ethanolamine [cytosol]. Ethanolamine transport via diffusion  extracellular, no gene assigned.
- Ethanol [extracellular space] <=> Ethanol [cytosol]. Ethanol reversible transport, no gene assigned.
- Fe2+ [extracellular space] => Fe2+ [cytosol]. Iron  II  transport, encoded by FET4.
- fecosterol [extracellular space] <=> fecosterol [cytosol]. Fecosterol reversible transport, encoded by AUS1 or PDR11.
- Formate [extracellular space] <=> Formate [cytosol]. Formate transport via diffusion, no gene assigned.
- D-Fructose [extracellular space] + H+ [extracellular space] => D-Fructose [cytosol] + H+ [cytosol]. D fructose transport in via proton symport, encoded by HXT1 or HXT10 or HXT11 or HXT13 or HXT15 or HXT16 or HXT17 or HXT2 or HXT3 or HXT4 or HXT5 or HXT6 or HXT7 or HXT8 or HXT9.
- Fumarate [extracellular space] + H+ [extracellular space] <=> Fumarate [cytosol] + H+ [cytosol]. Fumarate reversible transport via symport, no gene assigned.
- sn-Glycero-3-phosphocholine [extracellular space] <=> sn-Glycero-3-phosphocholine [cytosol]. Glycero 3 phosphocholine transport  extracellular to cytosol, encoded by GIT1.
- sn-Glycero-3-phospho-1-inositol [extracellular space] <=> sn-Glycero-3-phospho-1-inositol [cytosol]. Glycero 3 phospho 1 inositol transport  extracellular to cytosol, encoded by GIT1.
- D-Galactose [extracellular space] + H+ [extracellular space] => D-Galactose [cytosol] + H+ [cytosol]. D galactose transport in via proton symport, encoded by GAL2 or HXT10 or HXT11 or HXT14 or HXT9 or STL1.
- D-Glucosamine 6-phosphate [extracellular space] <=> D-Glucosamine 6-phosphate [cytosol]. D glucosamine 6 phosphate reversible uniport, no gene assigned.
- Glycolaldehyde [extracellular space] <=> Glycolaldehyde [cytosol]. Glycoaldehydye reversible transport, no gene assigned.
- D-Glucose [extracellular space] => D-Glucose [cytosol]. Glucose transport  uniport, encoded by HXT4 or GAL2 or HXT11 or STL1 or HXT1 or HXT13 or HXT15 or HXT16 or HXT10 or HXT17 or HXT2 or HXT3 or HXT5 or HXT6 or HXT7 or HXT8 or HXT9.
- L-Glutamine [extracellular space] + H+ [extracellular space] <=> L-Glutamine [cytosol] + H+ [cytosol]. L glutamine reversible transport via proton symport, encoded by GAP1 or AGP1 or GNP1 or DIP5.
- L-Glutamate [extracellular space] + H+ [extracellular space] <=> L-Glutamate [cytosol] + H+ [cytosol]. L glutamate transport via proton symport  reversible, encoded by AGP3 or STL1 or GAP1 or AGP1 or DIP5.
- Glyoxylate [cytosol] <=> Glyoxylate [extracellular space]. Glyoxylate transport, no gene assigned.
- Glycine [extracellular space] + H+ [extracellular space] <=> Glycine [cytosol] + H+ [cytosol]. Glycine reversible transport via proton symport, encoded by GAP1 or TAT2 or DIP5 or PUT4.
- Guanosine [extracellular space] + H+ [extracellular space] => Guanosine [cytosol] + H+ [cytosol]. Guanosine transport in via proton symport, no gene assigned.
- Oxidized glutathione [extracellular space] => Oxidized glutathione [cytosol]. Oxidized glutathione irreversible uniport, no gene assigned.
- Reduced glutathione [extracellular space] => Reduced glutathione [cytosol]. Glutathione transport, encoded by OPT1.
- Guanine [extracellular space] + H+ [extracellular space] <=> Guanine [cytosol] + H+ [cytosol]. Guanine reversible transport via proton symport, encoded by FCY2 or FCY21 or FCY22 or TPN1.
- H2O [extracellular space] <=> H2O [cytosol]. H2O transport via diffusion, encoded by AQY1 or AQY2.
- Hexadecanoate (n-C16:0) [extracellular space] <=> Hexadecanoate (n-C16:0) [cytosol]. Hexadecanoate  n C160  transport in via uniport, no gene assigned.
- Hexadecenoate (n-C16:1) [extracellular space] => Hexadecenoate (n-C16:1) [cytosol]. Hexadecenoate  n C161  transport in via uniport, no gene assigned.
- H+ [extracellular space] + L-Histidine [extracellular space] <=> H+ [cytosol] + L-Histidine [cytosol]. L histidine reversible transport via proton symport, encoded by HIP1 or GAP1 or AGP1 or TAT1.
- H+ [extracellular space] + Hypoxanthine [extracellular space] <=> H+ [cytosol] + Hypoxanthine [cytosol]. Hypoxanthine reversible transport via proton symport, no gene assigned.
- isoamyl acetate [cytosol] => isoamyl acetate [extracellular space]. Isoamyl acetate transport  extracellular, no gene assigned.
- Isoamyl alcohol [cytosol] <=> Isoamyl alcohol [extracellular space]. Isoamyl alcohol transport  extracellular, no gene assigned.
- isobutyl acetate [cytosol] => isobutyl acetate [extracellular space]. Isobutyl acetate transport  extracellular, no gene assigned.
- isobutyl alcohol [cytosol] <=> isobutyl alcohol [extracellular space]. Isobutyl alcohol transport  extracellular, no gene assigned.
- Indole-3-acetaldehyde [cytosol] <=> Indole-3-acetaldehyde [extracellular space]. Indoleacetaldehyde transport  extracellular, no gene assigned.
- H+ [extracellular space] + L-Isoleucine [extracellular space] <=> H+ [cytosol] + L-Isoleucine [cytosol]. L isoleucine reversible transport via proton symport, encoded by TAT1 or GAP1 or AGP1 or BAP2 or BAP3.
- Indole-3-ethanol [cytosol] <=> Indole-3-ethanol [extracellular space]. Tryptophol transport  extracellular, no gene assigned.
- H+ [extracellular space] + myo-Inositol [extracellular space] => H+ [cytosol] + myo-Inositol [cytosol]. Inositol transport in via proton symport, encoded by ITR1 or ITR2.
- H+ [extracellular space] + Inosine [extracellular space] => H+ [cytosol] + Inosine [cytosol]. Inosine transport in via proton symport, no gene assigned.
- H+ [extracellular space] + potassium [extracellular space] <=> H+ [cytosol] + potassium [cytosol]. Potassium reversible transport  via proton symport, no gene assigned.
- Lanosterol [extracellular space] <=> Lanosterol [cytosol]. Lanosterol reversible transport, encoded by AUS1 or PDR11.
- H+ [extracellular space] + L-Leucine [extracellular space] <=> H+ [cytosol] + L-Leucine [cytosol]. L leucine reversible transport via proton symport, encoded by TAT1 or GAP1 or AGP1 or BAP2 or BAP3 or GNP1.
- H+ [extracellular space] + L-Lysine [extracellular space] <=> H+ [cytosol] + L-Lysine [cytosol]. L lysine reversible transport via proton symport, encoded by LYP1 or GAP1.
- H+ [extracellular space] + L-Lactate [extracellular space] <=> H+ [cytosol] + L-Lactate [cytosol]. L lactate reversible transport via proton symport, encoded by JEN1.
- H+ [extracellular space] + Maltose [extracellular space] => H+ [cytosol] + Maltose [cytosol]. Maltose transport in via proton symport, encoded by MAL11 or MAL31 or MPH2 or MPH3.
- H+ [extracellular space] + L-Malate [extracellular space] <=> H+ [cytosol] + L-Malate [cytosol]. L malate reversible transport via proton symport, no gene assigned.
- 2-Oxoglutarate [cytosol] + L-Malate [extracellular space] <=> L-Malate [cytosol] + 2-Oxoglutarate [extracellular space]. Alpha ketoglutaratemalate transporter, no gene assigned.
- 2-Oxoglutarate [extracellular space] + H+ [extracellular space] <=> 2-Oxoglutarate [cytosol] + H+ [cytosol]. 2 oxoglutarate reversible transport via symport, no gene assigned.
- H+ [extracellular space] + D-Mannose [extracellular space] => H+ [cytosol] + D-Mannose [cytosol]. D mannose transport in via proton symport, encoded by HXT1 or HXT10 or HXT11 or HXT13 or HXT15 or HXT16 or HXT17 or HXT2 or HXT3 or HXT4 or HXT5 or HXT6 or HXT7 or HXT8 or HXT9.
- H+ [extracellular space] + Melibiose [extracellular space] => H+ [cytosol] + Melibiose [cytosol]. Melibiose transport in via symport, no gene assigned.
- H+ [extracellular space] + L-Methionine [extracellular space] <=> H+ [cytosol] + L-Methionine [cytosol]. L methionine reversible transport via proton symport, encoded by GAP1 or AGP1 or GNP1 or BAP2 or BAP3 or MUP1 or MUP3.
- H+ [extracellular space] + S-Methyl-L-methionine [extracellular space] => H+ [cytosol] + S-Methyl-L-methionine [cytosol]. S methylmethionine permease, encoded by MMP1.
- Nicotinate [extracellular space] <=> Nicotinate [cytosol]. Nicotinic acid transport, encoded by TNA1.
- NADP+ [cytosol] <=> NADP+ [extracellular space]. NADP transporter, no gene assigned.
- Sodium [cytosol] + H+ [extracellular space] <=> H+ [cytosol] + Sodium [extracellular space]. Sodium proton antiporter  HNA is 11, encoded by NHA1.
- N,N-bisformyl-dityrosine [cytosol] => N,N-bisformyl-dityrosine [extracellular space]. N N bisformyl dityrosine transport  extracellular, encoded by DTR1.
- Ammonium [extracellular space] <=> Ammonium [cytosol]. Ammonia reversible transport, encoded by MEP1 or MEP2 or MEP3.
- Ammonium [cytosol] => Ammonium [extracellular space]. Ammonia transport  efflux  cytosol to extracellular, encoded by ATO3.
- H+ [extracellular space] + NMN [extracellular space] => H+ [cytosol] + NMN [cytosol]. Nmntp, no gene assigned.
- O2 [extracellular space] <=> O2 [cytosol]. O2 transport  diffusion, no gene assigned.
- Oxaloacetate [cytosol] <=> Oxaloacetate [extracellular space]. Oxaloacetate transport (EC 5.3.2.2), no gene assigned.
- octadecanoate (n-C18:0) [extracellular space] <=> octadecanoate (n-C18:0) [cytosol]. Octadecanoate  n C180  transport in via uniport, no gene assigned.
- octadecenoate (n-C18:1) [extracellular space] => octadecenoate (n-C18:1) [cytosol]. Octadecenoate  n C181  transport in via uniport, no gene assigned.
- octadecadienoate (n-C18:2) [extracellular space] => octadecadienoate (n-C18:2) [cytosol]. Octadecynoate  n C182  transport in via uniport, no gene assigned.
- octanoate (n-C8:0) [extracellular space] <=> octanoate (n-C8:0) [cytosol]. Octanoate transport via diffusion (extracellular to periplasm), encoded by ADY2.
- H+ [extracellular space] + Ornithine [extracellular space] <=> H+ [cytosol] + Ornithine [cytosol]. Orntithine reversible transport in via proton symport, encoded by GAP1 or CAN1.
- Phenylacetaldehyde [cytosol] <=> Phenylacetaldehyde [extracellular space]. Phenylacetaldehyde transport  extracellular, no gene assigned.
- Adenosine 3',5'-bisphosphate [extracellular space] <=> Adenosine 3',5'-bisphosphate [cytosol]. PAP reversible uniport, no gene assigned.
- H+ [extracellular space] + peptide [extracellular space] => H+ [cytosol] + peptide [cytosol]. Peptide transport in via proton symport, encoded by PTR2.
- Phenethyl acetate [cytosol] => Phenethyl acetate [extracellular space]. Phenethyl acetate transport  extracellular, no gene assigned.
- H+ [extracellular space] + L-Phenylalanine [extracellular space] <=> H+ [cytosol] + L-Phenylalanine [cytosol]. L phenylalanine reversible transport via proton symport, encoded by GAP1 or AGP1 or TAT2 or BAP2 or BAP3.
- H+ [extracellular space] + Phosphate [extracellular space] <=> H+ [cytosol] + Phosphate [cytosol]. Phosphate reversible transport via symport, encoded by PHO84 or PHO87 or PHO89 or PHO90 or PHO91.
- H+ [extracellular space] + (R)-Pantothenate [extracellular space] <=> H+ [cytosol] + (R)-Pantothenate [cytosol]. Pantothenate reversible transport via proton symport, encoded by FEN2.
- H+ [extracellular space] + L-Proline [extracellular space] <=> H+ [cytosol] + L-Proline [cytosol]. L proline reversible transport via proton symport, encoded by GAP1 or PUT4.
- H+ [extracellular space] + Riboflavin [extracellular space] => H+ [cytosol] + Riboflavin [cytosol]. Riboflavin transport in via proton symport, no gene assigned.
- H+ [extracellular space] + D-Ribose [extracellular space] => H+ [cytosol] + D-Ribose [cytosol]. Ribose transport in via proton symporter, no gene assigned.
- D-Sorbitol [extracellular space] <=> D-Sorbitol [cytosol]. D sorbitol transport via passive diffusion, no gene assigned.
- L-Sorbitol [extracellular space] <=> L-Sorbitol [cytosol]. L sorbitol transport via passive diffusion, no gene assigned.
- H+ [extracellular space] + L-Serine [extracellular space] <=> H+ [cytosol] + L-Serine [cytosol]. L serine reversible transport via proton symport, encoded by AGP3 or AGP1 or GNP1 or GAP1 or DIP5.
- Sulfite [cytosol] => Sulfite [extracellular space]. Sulfite transport  efflux  cytosol to extracellular, encoded by SSU1.
- Sulfate [extracellular space] => Sulfate [cytosol]. Sulfate irreversible uniport, encoded by SUL1 or SUL2 or VSB1.
- H+ [cytosol] + Spermine [extracellular space] => Spermine [cytosol] + H+ [extracellular space]. Spermine transport via proton antiport irreversible, encoded by TPO1 or TPO3 or TPO4 or TPO2.
- L-Sorbose [extracellular space] <=> L-Sorbose [cytosol]. L sorbose reversible transport, no gene assigned.
- H+ [extracellular space] + Succinate [extracellular space] <=> H+ [cytosol] + Succinate [cytosol]. Succinate transport via proton symport, no gene assigned.
- H+ [extracellular space] + Sucrose [extracellular space] => H+ [cytosol] + Sucrose [cytosol]. Sucrose transport in via proton symport, no gene assigned.
- Taurine [cytosol] <=> Taurine [extracellular space]. Taurine transport, no gene assigned.
- H+ [extracellular space] + Thymidine [extracellular space] => H+ [cytosol] + Thymidine [cytosol]. Thymidine transport in via proton symport, no gene assigned.
- H+ [extracellular space] + Thiamin [extracellular space] => H+ [cytosol] + Thiamin [cytosol]. Thiamine transport in via proton symport, encoded by THI7 or NRT1 or THI72.
- H+ [extracellular space] + L-Threonine [extracellular space] <=> H+ [cytosol] + L-Threonine [cytosol]. L threonine reversible transport via proton symport, encoded by GAP1 or TAT1 or AGP1 or GNP1.
- Thymine [cytosol] + H+ [extracellular space] <=> H+ [cytosol] + Thymine [extracellular space]. Thymine reversible transport via proton antiport, no gene assigned.
- H+ [extracellular space] + Trehalose [extracellular space] => H+ [cytosol] + Trehalose [cytosol]. Trehalose transport in via proton symporter, no gene assigned.
- H+ [extracellular space] + L-Tryptophan [extracellular space] <=> H+ [cytosol] + L-Tryptophan [cytosol]. L tryptophan reversible transport via proton symport, encoded by TAT1 or GAP1 or TAT2 or BAP2 or BAP3.
- tetradecanoate (n-C14:0) [extracellular space] <=> tetradecanoate (n-C14:0) [cytosol]. Fatty acid transport, no gene assigned.
- H+ [extracellular space] + L-Tyrosine [extracellular space] <=> H+ [cytosol] + L-Tyrosine [cytosol]. L tyrosine reversible transport via proton symport, encoded by TAT1 or GAP1 or AGP1 or BAP2 or TAT2 or BAP3 or AGP1.
- H+ [extracellular space] + Uracil [extracellular space] => H+ [cytosol] + Uracil [cytosol]. Uracil transport in via proton symport, encoded by FUR4.
- 2 H+ [extracellular space] + Urea [extracellular space] <=> 2 H+ [cytosol] + Urea [cytosol]. Urea reversible transport via proton symport  2 H, encoded by DUR3.
- H+ [extracellular space] + Uridine [extracellular space] => H+ [cytosol] + Uridine [cytosol]. Uridine transport in via proton symport, encoded by FUI1 or FUN26.
- H+ [extracellular space] + L-Valine [extracellular space] <=> H+ [cytosol] + L-Valine [cytosol]. L valine reversible transport via proton symport, encoded by GAP1 or AGP1 or BAP3 or TAT1 or BAP2.
- Xanthine [extracellular space] <=> Xanthine [cytosol]. Xanthine reversible transport, no gene assigned.
- H+ [extracellular space] + Xanthosine [extracellular space] => H+ [cytosol] + Xanthosine [cytosol]. Xanthosine transport in via proton symport, no gene assigned.
- Xylitol [extracellular space] <=> Xylitol [cytosol]. Xylitol transport via passive diffusion, no gene assigned.
- D-Xylose [extracellular space] <=> D-Xylose [cytosol]. D xylose reversible transport, no gene assigned.
- zymosterol [extracellular space] <=> zymosterol [cytosol]. Zymosterol reversible transport, encoded by PDR11 or AUS1.
- Glycerol [cytosol] <=> Glycerol [extracellular space]. Glycerol transport via channel, encoded by FPS1.
- Glycerol [extracellular space] + H+ [extracellular space] => Glycerol [cytosol] + H+ [cytosol]. Glycerol transport via symport, encoded by GUP1 or GUP2.
- H+ [cytosol] + Putrescine [extracellular space] => Putrescine [cytosol] + H+ [extracellular space]. Putrescine transport in via proton antiport  irreversible, encoded by TPO4 or TPO1.
- Putrescine [cytosol] => Putrescine [extracellular space]. Putrescine excretion  cytosol to extracellular, encoded by TPO5.
- Pyruvate [cytosol] => Pyruvate [extracellular space]. Pyruvate exchange  diffusion, no gene assigned.
- H+ [extracellular space] + Pyruvate [extracellular space] => H+ [cytosol] + Pyruvate [cytosol]. Pyruvate transport in via proton symport, encoded by JEN1.
- H+ [cytosol] + Spermidine [extracellular space] => Spermidine [cytosol] + H+ [extracellular space]. Spermidine transport in via proton antiport, encoded by TPO4 or TPO1.
- Spermidine [cytosol] => Spermidine [extracellular space]. Spermidine excretion  cytosol to extracellular, encoded by TPO5.